# PRPP Biosynthesis (SMP0426811)

Organism: Escherichia coli 536
Category: Metabolite Pathway / Metabolic
Propagated by homology from SMP0000926

## Description
The biosynthesis of phosphoribosyl pyrophosphate begins as a product of the pentose phosphate and D-ribose 5-phosphate interaction. When catalyzed with a phosphopentomutase, the product is a ribose 1-phosphate. Ribose 1-phosphate can interact spontaneously with ATP resulting in a release of hydrogen ion, ADP and a ribose 1,5-biphosphate. Ribose 1,5-biphosphate is then phosphorylated through a ribose 1,5-bisphosphokinase resulting in the release of ADP and phosphoribosyl pyrophosphate. Phosphoribosyl pyrophosphate will then participate in the purine nucleotides de novo biosynthesis pathway. Alternatively pentose phosphate and D-ribose 5-phosphate's interaction can be phosphorylated through an ATP driven ribose-phosphate diphosphokinase resulting in a release of a hydrogen ion, an AMP and a phosphoribosyl pyrophosphate which will again participate in the purine nucleotides de novo biosynthesis pathway.